One subsystem of The Consensus Genome-Scale Metabolic Model of Yeast (hongzhonglu/digital_cell_course), a genome-scale metabolic model of Saccharomyces cerevisiae S288C: 72 reactions and 3 genes.

- laurate [cytoplasm] ⇌ laurate [endoplasmic reticulum membrane]. laurate transport, cytoplasm-ER membrane, no gene assigned.
- myristate [cytoplasm] ⇌ myristate [endoplasmic reticulum membrane]. myristate transport, cytoplasm-ER membrane, no gene assigned.
- palmitate [cytoplasm] ⇌ palmitate [endoplasmic reticulum membrane]. palmitate transport, cytoplasm-ER membrane, no gene assigned.
- palmitoleate [cytoplasm] ⇌ palmitoleate [endoplasmic reticulum membrane]. palmitoleate transport, cytoplasm-ER membrane, no gene assigned.
- stearate [cytoplasm] ⇌ stearate [endoplasmic reticulum membrane]. stearate transport, cytoplasm-ER membrane, no gene assigned.
- oleate [cytoplasm] ⇌ oleate [endoplasmic reticulum membrane]. oleate transport, cytoplasm-ER membrane, no gene assigned.
- malonyl-CoA [cytoplasm] ⇌ malonyl-CoA [endoplasmic reticulum membrane]. malonyl-CoA transport, cytoplasm-ER membrane, no gene assigned.
- lauroyl-CoA [cytoplasm] ⇌ lauroyl-CoA [endoplasmic reticulum membrane]. lauroyl-CoA transport, cytoplasm-ER membrane, no gene assigned.
- myristoyl-CoA [cytoplasm] ⇌ myristoyl-CoA [endoplasmic reticulum membrane]. myristoyl-CoA transport, cytoplasm-ER membrane, no gene assigned.
- palmitoyl-CoA [cytoplasm] ⇌ palmitoyl-CoA [endoplasmic reticulum membrane]. palmitoyl-CoA transport, cytoplasm-ER membrane, no gene assigned.
- palmitoleoyl-CoA(4-) [cytoplasm] ⇌ palmitoleoyl-CoA(4-) [endoplasmic reticulum membrane]. palmitoleoyl-CoA transport, cytoplasm-ER membrane, no gene assigned.
- stearoyl-CoA [cytoplasm] ⇌ stearoyl-CoA [endoplasmic reticulum membrane]. stearoyl-CoA transport, cytoplasm-ER membrane, no gene assigned.
- oleoyl-CoA [cytoplasm] ⇌ oleoyl-CoA [endoplasmic reticulum membrane]. oleoyl-CoA transport, cytoplasm-ER membrane, no gene assigned.
- icosanoyl-CoA [cytoplasm] ⇌ icosanoyl-CoA [endoplasmic reticulum membrane]. icosanoyl-CoA transport, cytoplasm-ER membrane, no gene assigned.
- docosanoyl-CoA [cytoplasm] ⇌ docosanoyl-CoA [endoplasmic reticulum membrane]. docosanoyl-CoA transport, cytoplasm-ER membrane, no gene assigned.
- tetracosanoyl-CoA [cytoplasm] ⇌ tetracosanoyl-CoA [endoplasmic reticulum membrane]. tetracosanoyl-CoA transport, cytoplasm-ER membrane, no gene assigned.
- hexacosanoyl-CoA [cytoplasm] ⇌ hexacosanoyl-CoA [endoplasmic reticulum membrane]. hexacosanoyl-CoA transport, cytoplasm-ER membrane, no gene assigned.
- H+ [cytoplasm] ⇌ H+ [endoplasmic reticulum membrane]. H+ transport, cytoplasm-ER membrane, no gene assigned.
- H2O [cytoplasm] ⇌ H2O [endoplasmic reticulum membrane]. H2O transport, cytoplasm-ER membrane, encoded by AQY2 [YLL052C] or AQY1 [YPR192W].
- CO2 [cytoplasm] ⇌ CO2 [endoplasmic reticulum membrane]. CO2 transport, cytoplasm-ER membrane, no gene assigned.
- CoA [cytoplasm] ⇌ CoA [endoplasmic reticulum membrane]. coenzyme A transport, cytoplasm-ER membrane, no gene assigned.
- NADPH [cytoplasm] ⇌ NADPH [endoplasmic reticulum membrane]. NADPH transport, cytoplasm-ER membrane, no gene assigned.
- NADP(+) [cytoplasm] ⇌ NADP(+) [endoplasmic reticulum membrane]. NADP(+) transport, cytoplasm-ER membrane, no gene assigned.
- oxygen [cytoplasm] ⇌ oxygen [endoplasmic reticulum membrane]. O2 transport, cytoplasm-ER membrane, no gene assigned.
- NADH [cytoplasm] ⇌ NADH [endoplasmic reticulum membrane]. NADH transport, cytoplasm-ER membrane, no gene assigned.
- NAD [cytoplasm] ⇌ NAD [endoplasmic reticulum membrane]. NAD transport, cytoplasm-ER membrane, no gene assigned.
- glycerol 3-phosphate [cytoplasm] ⇌ glycerol 3-phosphate [endoplasmic reticulum membrane]. glycerol 3-phosphate transport, cytoplasm-ER membrane, no gene assigned.
- dihydroxyacetone phosphate [cytoplasm] ⇌ dihydroxyacetone phosphate [endoplasmic reticulum membrane]. dihydroxyacetone phosphate transport, cytoplasm-ER membrane, no gene assigned.
- diphosphate [cytoplasm] ⇌ diphosphate [endoplasmic reticulum membrane]. diphosphate transport, cytoplasm-ER membrane, no gene assigned.
- phosphate [cytoplasm] ⇌ phosphate [endoplasmic reticulum membrane]. phosphate transport, cytoplasm-ER membrane, no gene assigned.
- CTP [cytoplasm] ⇌ CTP [endoplasmic reticulum membrane]. CTP transport, cytoplasm-ER membrane, no gene assigned.
- CDP [cytoplasm] ⇌ CDP [endoplasmic reticulum membrane]. CDP transport, cytoplasm-ER membrane, no gene assigned.
- CMP [cytoplasm] ⇌ CMP [endoplasmic reticulum membrane]. CMP transport, cytoplasm-ER membrane, no gene assigned.
- CDP-ethanolamine [cytoplasm] ⇌ CDP-ethanolamine [endoplasmic reticulum membrane]. CDP-ethanolamine transport, cytoplasm-ER membrane, no gene assigned.
- CDP-choline [cytoplasm] ⇌ CDP-choline [endoplasmic reticulum membrane]. CDP-choline transport, cytoplasm-ER membrane, no gene assigned.
- ATP [cytoplasm] ⇌ ATP [endoplasmic reticulum membrane]. ATP transport, cytoplasm-ER membrane, no gene assigned.
- AMP [cytoplasm] ⇌ AMP [endoplasmic reticulum membrane]. AMP transport, cytoplasm-ER membrane, no gene assigned.
- L-serine [cytoplasm] ⇌ L-serine [endoplasmic reticulum membrane]. L-serine transport, cytoplasm-ER membrane, encoded by GAP1 [YKR039W].
- myo-inositol [cytoplasm] ⇌ myo-inositol [endoplasmic reticulum membrane]. myo-inositol transport, cytoplasm-ER membrane, no gene assigned.
- S-adenosyl-L-methionine [cytoplasm] ⇌ S-adenosyl-L-methionine [endoplasmic reticulum membrane]. S-adenosyl-L-methionine transport, cytoplasm-ER membrane, no gene assigned.
- S-adenosyl-L-homocysteine [cytoplasm] ⇌ S-adenosyl-L-homocysteine [endoplasmic reticulum membrane]. S-adenosyl-L-homocysteine transport, cytoplasm-ER membrane, no gene assigned.
- episterol [cytoplasm] ⇌ episterol [endoplasmic reticulum membrane]. episterol transport, cytoplasm-ER membrane, no gene assigned.
- fecosterol [cytoplasm] ⇌ fecosterol [endoplasmic reticulum membrane]. fecosterol transport, cytoplasm-ER membrane, no gene assigned.
- lanosterol [cytoplasm] ⇌ lanosterol [endoplasmic reticulum membrane]. lanosterol transport, cytoplasm-ER membrane, no gene assigned.
- ergosterol [cytoplasm] ⇌ ergosterol [endoplasmic reticulum membrane]. ergosterol transport, cytoplasm-ER membrane, no gene assigned.
- zymosterol [cytoplasm] ⇌ zymosterol [endoplasmic reticulum membrane]. zymosterol transport, cytoplasm-ER membrane, no gene assigned.
- diglyceride (1-16:0, 2-16:1) [cytoplasm] ⇌ diglyceride (1-16:0, 2-16:1) [endoplasmic reticulum membrane]. diglyceride (1-16:0, 2-16:1) transport, cytoplasm-ER membrane, no gene assigned.
- diglyceride (1-16:1, 2-16:1) [cytoplasm] ⇌ diglyceride (1-16:1, 2-16:1) [endoplasmic reticulum membrane]. diglyceride (1-16:1, 2-16:1) transport, cytoplasm-ER membrane, no gene assigned.
- diglyceride (1-18:0, 2-16:1) [cytoplasm] ⇌ diglyceride (1-18:0, 2-16:1) [endoplasmic reticulum membrane]. diglyceride (1-18:0, 2-16:1) transport, cytoplasm-ER membrane, no gene assigned.
- diglyceride (1-18:1, 2-16:1) [cytoplasm] ⇌ diglyceride (1-18:1, 2-16:1) [endoplasmic reticulum membrane]. diglyceride (1-18:1, 2-16:1) transport, cytoplasm-ER membrane, no gene assigned.
- diglyceride (1-16:0, 2-18:1) [cytoplasm] ⇌ diglyceride (1-16:0, 2-18:1) [endoplasmic reticulum membrane]. diglyceride (1-16:0, 2-18:1) transport, cytoplasm-ER membrane, no gene assigned.
- diglyceride (1-16:1, 2-18:1) [cytoplasm] ⇌ diglyceride (1-16:1, 2-18:1) [endoplasmic reticulum membrane]. diglyceride (1-16:1, 2-18:1) transport, cytoplasm-ER membrane, no gene assigned.
- diglyceride (1-18:0, 2-18:1) [cytoplasm] ⇌ diglyceride (1-18:0, 2-18:1) [endoplasmic reticulum membrane]. diglyceride (1-18:0, 2-18:1) transport, cytoplasm-ER membrane, no gene assigned.
- diglyceride (1-18:1, 2-18:1) [cytoplasm] ⇌ diglyceride (1-18:1, 2-18:1) [endoplasmic reticulum membrane]. diglyceride (1-18:1, 2-18:1) transport, cytoplasm-ER membrane, no gene assigned.
- 1-phosphatidyl-1D-myo-inositol (1-16:0, 2-16:1) [cytoplasm] ⇌ 1-phosphatidyl-1D-myo-inositol (1-16:0, 2-16:1) [endoplasmic reticulum membrane]. 1-phosphatidyl-1D-myo-inositol (1-16:0, 2-16:1) transport, cytoplasm-ER membrane, no gene assigned.
- 1-phosphatidyl-1D-myo-inositol (1-16:1, 2-16:1) [cytoplasm] ⇌ 1-phosphatidyl-1D-myo-inositol (1-16:1, 2-16:1) [endoplasmic reticulum membrane]. 1-phosphatidyl-1D-myo-inositol (1-16:1, 2-16:1) transport, cytoplasm-ER membrane, no gene assigned.
- 1-phosphatidyl-1D-myo-inositol (1-18:0, 2-16:1) [cytoplasm] ⇌ 1-phosphatidyl-1D-myo-inositol (1-18:0, 2-16:1) [endoplasmic reticulum membrane]. 1-phosphatidyl-1D-myo-inositol (1-18:0, 2-16:1) transport, cytoplasm-ER membrane, no gene assigned.
- 1-phosphatidyl-1D-myo-inositol (1-18:1, 2-16:1) [cytoplasm] ⇌ 1-phosphatidyl-1D-myo-inositol (1-18:1, 2-16:1) [endoplasmic reticulum membrane]. 1-phosphatidyl-1D-myo-inositol (1-18:1, 2-16:1) transport, cytoplasm-ER membrane, no gene assigned.
- 1-phosphatidyl-1D-myo-inositol (1-16:0, 2-18:1) [cytoplasm] ⇌ 1-phosphatidyl-1D-myo-inositol (1-16:0, 2-18:1) [endoplasmic reticulum membrane]. 1-phosphatidyl-1D-myo-inositol (1-16:0, 2-18:1) transport, cytoplasm-ER membrane, no gene assigned.
- 1-phosphatidyl-1D-myo-inositol (1-16:1, 2-18:1) [cytoplasm] ⇌ 1-phosphatidyl-1D-myo-inositol (1-16:1, 2-18:1) [endoplasmic reticulum membrane]. 1-phosphatidyl-1D-myo-inositol (1-16:1, 2-18:1) transport, cytoplasm-ER membrane, no gene assigned.
- 1-phosphatidyl-1D-myo-inositol (1-18:0, 2-18:1) [cytoplasm] ⇌ 1-phosphatidyl-1D-myo-inositol (1-18:0, 2-18:1) [endoplasmic reticulum membrane]. 1-phosphatidyl-1D-myo-inositol (1-18:0, 2-18:1) transport, cytoplasm-ER membrane, no gene assigned.
- 1-phosphatidyl-1D-myo-inositol (1-18:1, 2-18:1) [cytoplasm] ⇌ 1-phosphatidyl-1D-myo-inositol (1-18:1, 2-18:1) [endoplasmic reticulum membrane]. 1-phosphatidyl-1D-myo-inositol (1-18:1, 2-18:1) transport, cytoplasm-ER membrane, no gene assigned.
- sn-glycero-3-phosphocholine [endoplasmic reticulum membrane] ⇌ sn-glycero-3-phosphocholine [cytoplasm]. sn-glycero-3-phosphocholine transport, ER membrane-cytoplasm, no gene assigned.
- ergosterol ester backbone [endoplasmic reticulum membrane] ⇌ ergosterol ester backbone [cytoplasm]. ergosterol ester transport, ER membrane-cytoplasm, no gene assigned. pseudo-reaction part of the SLIMEr formalism (PR #112); units in mg/gDWh
- phosphatidyl-L-serine backbone [endoplasmic reticulum membrane] ⇌ phosphatidyl-L-serine backbone [cytoplasm]. phosphatidyl-L-serine transport, ER membrane-cytoplasm, no gene assigned. pseudo-reaction part of the SLIMEr formalism (PR #112); units in mg/gDWh
- phosphatidylcholine backbone [endoplasmic reticulum membrane] ⇌ phosphatidylcholine backbone [cytoplasm]. phosphatidylcholine transport, ER membrane-cytoplasm, no gene assigned. pseudo-reaction part of the SLIMEr formalism (PR #112); units in mg/gDWh
- phosphatidylethanolamine backbone [endoplasmic reticulum membrane] ⇌ phosphatidylethanolamine backbone [cytoplasm]. phosphatidylethanolamine transport, ER membrane-cytoplasm, no gene assigned. pseudo-reaction part of the SLIMEr formalism (PR #112); units in mg/gDWh
- triglyceride backbone [endoplasmic reticulum membrane] ⇌ triglyceride backbone [cytoplasm]. triglyceride transport, ER membrane-cytoplasm, no gene assigned. pseudo-reaction part of the SLIMEr formalism (PR #112); units in mg/gDWh
- phosphatidate backbone [endoplasmic reticulum membrane] → phosphatidate backbone [cytoplasm]. phosphatidate transport, no gene assigned. pseudo-reaction part of the SLIMEr formalism (PR #112); units in mg/gDWh
- diglyceride backbone [endoplasmic reticulum membrane] → diglyceride backbone [cytoplasm]. diglyceride transport, no gene assigned. pseudo-reaction part of the SLIMEr formalism (PR #112); units in mg/gDWh
- sn-2-acyl-1-lysophosphatidylinositol backbone [endoplasmic reticulum membrane] → sn-2-acyl-1-lysophosphatidylinositol backbone [cytoplasm]. sn-2-acyl-1-lysophosphatidylinositol transport, no gene assigned. pseudo-reaction part of the SLIMEr formalism (PR #112); units in mg/gDWh
- ATP [cytoplasm] + ADP [endoplasmic reticulum membrane] ⇌ ADP [cytoplasm] + ATP [endoplasmic reticulum membrane]. ATP transport (EC 2.7.4.6), no gene assigned. added after Gapfilling (PR #185); rhea:34999; unknown transporter

Genes: AQY2, AQY1, GAP1

Subsystem: Transport [c, erm]